A KEGG organism pathway
Organism: Francisella tularensis subsp. tularensis TIGB03 (Prokaryotes > Bacteria > other Gammaproteobacteria > Francisella)
Projected from a reference pathway through KEGG orthologs, so not all of it need apply to this organism.

Reaction sequence 1:
Step 1: ADP => dADP. dADP + Thioredoxin disulfide + H2O <=> Thioredoxin + ADP (R02017, EC 1.17.4.1). Catalysed by ribonucleoside-diphosphate reductase alpha chain: nrdA (FTU_0581); ribonucleoside-diphosphate reductase beta chain: grxC (FTU_0579).
Step 2: dADP <=> dATP. ATP + dADP <=> ADP + dATP (R01137, EC 2.7.4.6). Catalysed by nucleoside-diphosphate kinase: ndk (FTU_0430).
Step 3: New starting compound: GDP => dGDP. dGDP + Thioredoxin disulfide + H2O <=> GDP + Thioredoxin (R02019, EC 1.17.4.1). Catalysed by ribonucleoside-diphosphate reductase alpha chain: nrdA; ribonucleoside-diphosphate reductase beta chain: grxC.
Step 4: dGDP <=> dGTP. ATP + dGDP <=> ADP + dGTP (R01857, EC 2.7.4.6). Catalysed by nucleoside-diphosphate kinase: ndk.
Step 5: New starting compound: CDP => dCDP. dCDP + Thioredoxin disulfide + H2O <=> Thioredoxin + CDP (R02024, EC 1.17.4.1). Catalysed by ribonucleoside-diphosphate reductase alpha chain: nrdA; ribonucleoside-diphosphate reductase beta chain: grxC.
Step 6: dCDP <=> dCTP. ATP + dCDP <=> ADP + dCTP (R02326, EC 2.7.4.6). Catalysed by nucleoside-diphosphate kinase: ndk.
Step 7: New starting compound: UDP <=> dUDP. dUDP + Thioredoxin disulfide + H2O <=> Thioredoxin + UDP (R02018, EC 1.17.4.1). Catalysed by ribonucleoside-diphosphate reductase alpha chain: nrdA; ribonucleoside-diphosphate reductase beta chain: grxC.
Step 8: dUDP <=> dUTP. ATP + dUDP <=> ADP + dUTP (R02331, EC 2.7.4.6). Catalysed by nucleoside-diphosphate kinase: ndk.

Reaction sequence 2:
Step 1: UDP <=> dUDP. Reaction R02018 (nrdA, grxC), as in step 7 of reaction sequence 1.
Step 2: dUDP <=> dUTP. Reaction R02331 (ndk), as in step 8 of reaction sequence 1.
Step 3: dUTP => dUMP. dUTP + H2O <=> dUMP + Diphosphate (R02100, EC 3.6.1.23). Catalysed by dUTP diphosphatase: FTU_0298, FTU_0381.
Step 4: dUMP => dTMP. dUMP + 5,10-Methylenetetrahydrofolate <=> Dihydrofolate + dTMP (R02101, EC 2.1.1.45). Catalysed by thymidylate synthase: thyA (FTU_1261).
Step 5: dTMP => dTDP. ATP + dTMP <=> ADP + dTDP (R02094, EC 2.7.4.9). Catalysed by dTMP kinase: tmk (FTU_0109).
Step 6: dTDP <=> dTTP. ATP + dTDP <=> ADP + dTTP (R02093, EC 2.7.4.6). Catalysed by nucleoside-diphosphate kinase: ndk.

Reaction sequence 3:
Step 1: IMP => Xanthosine 5'-phosphate. IMP + NAD+ + H2O <=> Xanthosine 5'-phosphate + NADH + H+ (R01130, EC 1.1.1.205). Catalysed by IMP dehydrogenase: guaB (FTU_1343).
Step 2: Xanthosine 5'-phosphate => GMP. ATP + Xanthosine 5'-phosphate + Ammonia <=> AMP + Diphosphate + GMP (R01230, EC 6.3.5.2). Catalysed by GMP synthase (glutamine-hydrolysing): guaA (FTU_1059). Alternatively: ATP + Xanthosine 5'-phosphate + L-Glutamine + H2O <=> AMP + Diphosphate + GMP + L-Glutamate (R01231, EC 6.3.5.2). Catalysed by GMP synthase (glutamine-hydrolysing): guaA.
Step 3: GMP <=> GDP. ATP + GMP <=> ADP + GDP (R00332, EC 2.7.4.8). Catalysed by guanylate kinase: gmk (FTU_1487).
Step 4: GDP <=> GTP. ATP + GDP <=> ADP + GTP (R00330, EC 2.7.4.6). Catalysed by nucleoside-diphosphate kinase: ndk.

Reaction sequence 4:
Step 1: UMP <=> UDP. ATP + UMP <=> ADP + UDP (R00158, EC 2.7.4.22). Catalysed by uridylate kinase: pyrH1 (FTU_0294), pyrH2 (FTU_0377).
Step 2: UDP <=> UTP. ATP + UDP <=> ADP + UTP (R00156, EC 2.7.4.6). Catalysed by nucleoside-diphosphate kinase: ndk.
Step 3: UTP => CTP. ATP + UTP + Ammonia <=> ADP + Orthophosphate + CTP (R00571, EC 6.3.4.2). Catalysed by CTP synthase: pyrG (FTU_0431). Alternatively: ATP + UTP + L-Glutamine + H2O <=> ADP + Orthophosphate + CTP + L-Glutamate (R00573, EC 6.3.4.2). Catalysed by CTP synthase: pyrG.
Step 4: CTP <=> CDP. ATP + CDP <=> ADP + CTP (R00570, EC 2.7.4.6). Catalysed by nucleoside-diphosphate kinase: ndk.

Reaction sequence 5:
Step 1: IMP => N6-(1,2-Dicarboxyethyl)-AMP. GTP + IMP + L-Aspartate <=> GDP + Orthophosphate + N6-(1,2-Dicarboxyethyl)-AMP (R01135, EC 6.3.4.4). Catalysed by adenylosuccinate synthase: purA (FTU_0191).
Step 2: N6-(1,2-Dicarboxyethyl)-AMP => AMP. N6-(1,2-Dicarboxyethyl)-AMP <=> Fumarate + AMP (R01083, EC 4.3.2.2). Catalysed by adenylosuccinate lyase: purB (FTU_0013).
Step 3: AMP <=> ADP. ATP + AMP <=> 2 ADP (R00127, EC 2.7.4.3). Catalysed by adenylate kinase: adk (FTU_1194).
Step 4: ADP <=> ATP. ATP + NDP <=> ADP + Nucleoside triphosphate (R00331, EC 2.7.4.6). Catalysed by nucleoside-diphosphate kinase: ndk.

Further reactions:
Adenosine => Inosine. Adenosine + H2O <=> Inosine + Ammonia (R01560, EC 3.5.4.4). Catalysed by purine-nucleoside/S-methyl-5'-thioadenosine phosphorylase / adenosine deaminase: FTU_0652.
Inosine <=> Hypoxanthine. Inosine + Orthophosphate <=> Hypoxanthine + alpha-D-Ribose 1-phosphate (R01863, EC 2.4.2.1). Catalysed by purine-nucleoside phosphorylase: deoD (FTU_0807); purine-nucleoside/S-methyl-5'-thioadenosine phosphorylase / adenosine deaminase: FTU_0652.
Guanosine <=> Guanine. Guanosine + Orthophosphate <=> Guanine + alpha-D-Ribose 1-phosphate (R02147, EC 2.4.2.1). Catalysed by purine-nucleoside phosphorylase: deoD; purine-nucleoside/S-methyl-5'-thioadenosine phosphorylase / adenosine deaminase: FTU_0652.
Adenine <=> AMP. AMP + Diphosphate <=> Adenine + 5-Phospho-alpha-D-ribose 1-diphosphate (R00190, EC 2.4.2.7). Catalysed by adenine phosphoribosyltransferase: apt (FTU_0074).
Adenine => Hypoxanthine. Adenine + H2O <=> Hypoxanthine + Ammonia (R01244, EC 3.5.4.2). Catalysed by adenine deaminase: add1 (FTU_0977).
Hypoxanthine => IMP. IMP + Diphosphate <=> Hypoxanthine + 5-Phospho-alpha-D-ribose 1-diphosphate (R01132, EC 2.4.2.8). Catalysed by hypoxanthine phosphoribosyltransferase: hpt (FTU_0192).
dGTP => Deoxyguanosine. dGTP + H2O <=> Deoxyguanosine + Triphosphate (R01856, EC 3.1.5.1). Catalysed by dGTPase: dgt (FTU_0762).
Deoxyguanosine <=> Guanine. Deoxyguanosine + Orthophosphate <=> Guanine + 2-Deoxy-D-ribose 1-phosphate (R01969, EC 2.4.2.1). Catalysed by purine-nucleoside phosphorylase: deoD.
Guanine => GMP. GMP + Diphosphate <=> Guanine + 5-Phospho-alpha-D-ribose 1-diphosphate (R01229, EC 2.4.2.8). Catalysed by hypoxanthine phosphoribosyltransferase: hpt.
dGMP <=> dGDP. ATP + dGMP <=> ADP + dGDP (R02090, EC 2.7.4.8). Catalysed by guanylate kinase: gmk.
Uracil => UMP. UMP + Diphosphate <=> Uracil + 5-Phospho-alpha-D-ribose 1-diphosphate (R00966, EC 2.4.2.9). Catalysed by uracil phosphoribosyltransferase: upp (FTU_0758).
Uridine => UMP. ATP + Uridine <=> ADP + UMP (R00964, EC 2.7.1.48). Catalysed by uridine kinase: udk (FTU_0744).
Uridine => UMP. GTP + Uridine <=> GDP + UMP (R00968, EC 2.7.1.48). Catalysed by uridine kinase: udk.
Uridine <=> Uracil. Uridine + Orthophosphate <=> Uracil + alpha-D-Ribose 1-phosphate (R01876, EC 2.4.2.3). Catalysed by uridine phosphorylase: udp (FTU_1352).
Cytidine => CMP. ATP + Cytidine <=> ADP + CMP (R00513, EC 2.7.1.48). Catalysed by uridine kinase: udk.
CMP <=> CDP. ATP + CMP <=> ADP + CDP (R00512, EC 2.7.4.25). Catalysed by CMP/dCMP kinase: cmk (FTU_0606).
Cytidine => CMP. GTP + Cytidine <=> GDP + CMP (R00517, EC 2.7.1.48). Catalysed by uridine kinase: udk.
Cytidine => Uridine. Cytidine + H2O <=> Uridine + Ammonia (R01878, EC 3.5.4.5). Catalysed by cytidine deaminase: cdd (FTU_1353).
dUMP => dUDP. ATP + dUMP <=> ADP + dUDP (R02098, EC 2.7.4.9). Catalysed by dTMP kinase: tmk.
Deoxyuridine => dUMP. ATP + Deoxyuridine <=> ADP + dUMP (R02099, EC 2.7.1.21). Catalysed by thymidine kinase: tdk (FTU_0665).
dCMP <=> dCDP. ATP + dCMP <=> ADP + dCDP (R01665, EC 2.7.4.25). Catalysed by CMP/dCMP kinase: cmk.
Deoxycytidine => Deoxyuridine. Deoxycytidine + H2O <=> Deoxyuridine + Ammonia (R02485, EC 3.5.4.5). Catalysed by cytidine deaminase: cdd.
dCTP => dUTP. dCTP + H2O <=> dUTP + Ammonia (R02325, EC 3.5.4.13). Catalysed by dCTP deaminase: dcd (FTU_1033).
Thymidine => dTMP. ATP + Thymidine <=> ADP + dTMP (R01567, EC 2.7.1.21). Catalysed by thymidine kinase: tdk.
Adenosine <=> Adenine. Adenosine + Orthophosphate <=> Adenine + alpha-D-Ribose 1-phosphate (R01561, EC 2.4.2.1). Catalysed by purine-nucleoside phosphorylase: deoD; purine-nucleoside/S-methyl-5'-thioadenosine phosphorylase / adenosine deaminase: FTU_0652.
Xanthine => Xanthosine 5'-phosphate. Xanthosine 5'-phosphate + Diphosphate <=> Xanthine + 5-Phospho-alpha-D-ribose 1-diphosphate (R02142, EC 2.4.2.8). Catalysed by hypoxanthine phosphoribosyltransferase: hpt.
Xanthosine <=> Xanthine. Xanthosine + Orthophosphate <=> Xanthine + alpha-D-Ribose 1-phosphate (R02297, EC 2.4.2.1). Catalysed by purine-nucleoside phosphorylase: deoD.
XTP => Xanthosine 5'-phosphate. XTP + H2O <=> Xanthosine 5'-phosphate + Diphosphate (R02720, EC 3.6.1.66). Catalysed by XTP/dITP diphosphohydrolase: FTU_1573.
dIDP <=> dITP. ATP + dIDP <=> ADP + dITP (R03530, EC 2.7.4.6). Catalysed by nucleoside-diphosphate kinase: ndk.
dITP => 2'-Deoxyinosine 5'-phosphate. dITP + H2O <=> 2'-Deoxyinosine 5'-phosphate + Diphosphate (R03531, EC 3.6.1.66). Catalysed by XTP/dITP diphosphohydrolase: FTU_1573.
Deoxyinosine <=> Hypoxanthine. Deoxyinosine + Orthophosphate <=> Hypoxanthine + 2-Deoxy-D-ribose 1-phosphate (R02748, EC 2.4.2.1). Catalysed by purine-nucleoside phosphorylase: deoD.
IDP <=> ITP. ATP + IDP <=> ADP + ITP (R00722, EC 2.7.4.6). Catalysed by nucleoside-diphosphate kinase: ndk.
dAMP <=> dADP. ATP + dAMP <=> ADP + dADP (R01547, EC 2.7.4.3). Catalysed by adenylate kinase: adk.
Deoxyadenosine <=> Adenine. Deoxyadenosine + Orthophosphate <=> Adenine + 2-Deoxy-D-ribose 1-phosphate (R02557, EC 2.4.2.1). Catalysed by purine-nucleoside phosphorylase: deoD.

Name of this pathway: Nucleotide metabolism - Francisella tularensis subsp. tularensis TIGB03
KEGG pathway ftg01232
Class: Pathway map

Modules complete in this genome:
Adenine ribonucleotide biosynthesis, IMP => ADP,ATP (M00049)
Guanine ribonucleotide biosynthesis, IMP => GDP,GTP (M00050)
Pyrimidine ribonucleotide biosynthesis, UMP => UDP/UTP,CDP/CTP (M00052)
Deoxyribonucleotide biosynthesis, ADP/GDP/CDP/UDP => dATP/dGTP/dCTP/dUTP (M00053)
Pyrimidine deoxyribonucleotide biosynthesis, UDP => dTTP (M00938)
